AGORA2 Escherichia coli KTE197: Fatty acid synthesis
Organism: Escherichia coli KTE197
133 reactions and 13 genes.

reaction | equation | compartment | EC | gene rule | PMID
10-methyl-trans-undec-2-enoyl-ACPNAD+ oxidoreductase (A-specific) | 10-methyl-trans-undec-2-enoyl-ACP + H+ + NADH => 10-methyl-undecanoyl-ACP + NAD+ | cytosol | 1.3.1.9 | A155_RS11995 | -
10-methyl-undecanoyl-ACPmalonyl-[acyl-carrier-protein] C-acyltransferase (decarboxylating) | 10-methyl-undecanoyl-ACP + H+ + Malonyl-[acyl-carrier protein] => 12-methyl-3-oxo-tridecanoyl-ACP + acyl carrier protein + CO2 | cytosol | 2.3.1.41 | A155_RS12835 and A155_RS12855 | -
12-methyl-3-oxo-tridecanoyl-ACPNADP+ oxidoreductase | 12-methyl-3-oxo-tridecanoyl-ACP + H+ + NADPH <=> 12-methyl-3-hydroxy-tridecanoyl-ACP + NADP+ | cytosol | 1.1.1.100 | A155_RS19250 or A155_RS12845 | -
Fatty-acyl-ACP synthase (n-C14:0ACP), reversed | acyl carrier protein + CO2 + H2O + Myristoyl-ACP (n-C14:0ACP) + 2 NADP+ => Dodecanoyl-ACP (n-C12:0ACP) + 3 H+ + Malonyl-[acyl-carrier protein] + 2 NADPH | cytosol | - | - | -
3-oxoacyl-[acyl-carrier-protein] synthase (n-C14:0) | Dodecanoyl-ACP (n-C12:0ACP) + H+ + Malonyl-[acyl-carrier protein] => 3-Oxotetradecanoyl-[acyl-carrier protein] + acyl carrier protein + CO2 | cytosol | 2.3.1.41 | (A155_RS12835 and A155_RS12855) or A155_RS06915 | -
3-oxoacyl-[acyl-carrier-protein] reductase (n-C14:0) | 3-Oxotetradecanoyl-[acyl-carrier protein] + H+ + NADPH <=> (R)-3-Hydroxytetradecanoyl-[acyl-carrier protein] + NADP+ | cytosol | 1.1.1.100 | A155_RS19250 or A155_RS12845 | -
3-hydroxyacyl-[acyl-carrier-protein] dehydratase (n-C14:0) | (R)-3-Hydroxytetradecanoyl-[acyl-carrier protein] => H2O + trans-Tetradec-2-enoyl-[acyl-carrier protein] | cytosol | 4.2.1.59 | - | -
enoyl-[acyl-carrier-protein] reductase (NADH) (n-C14:0) | H+ + NADH + trans-Tetradec-2-enoyl-[acyl-carrier protein] => Myristoyl-ACP (n-C14:0ACP) + NAD+ | cytosol | 1.3.1.9 | A155_RS11995 | -
3-oxoacyl-[acyl-carrier-protein] synthase (n-C16:0) | H+ + Malonyl-[acyl-carrier protein] + Myristoyl-ACP (n-C14:0ACP) => 3-Oxohexadecanoyl-[acyl-carrier protein] + acyl carrier protein + CO2 | cytosol | 2.3.1.41 | (A155_RS12835 and A155_RS12855) or A155_RS06915 | -
3-oxoacyl-[acyl-carrier-protein] reductase (n-C16:0) | 3-Oxohexadecanoyl-[acyl-carrier protein] + H+ + NADPH <=> R-3-hydroxypalmitoyl-[acyl-carrier protein] + NADP+ | cytosol | 1.1.1.100 | A155_RS19250 or A155_RS12845 | -
3-hydroxyacyl-[acyl-carrier-protein] dehydratase (n-C16:0) | R-3-hydroxypalmitoyl-[acyl-carrier protein] => H2O + trans-Hexadec-2-enoyl-[acyl-carrier protein] | cytosol | 4.2.1.59 | - | -
enoyl-[acyl-carrier-protein] reductase (NADH) (n-C16:0) | H+ + NADH + trans-Hexadec-2-enoyl-[acyl-carrier protein] => NAD+ + Palmitoyl-ACP (n-C16:0ACP) | cytosol | 1.3.1.9 | A155_RS11995 | -
3-oxoacyl-[acyl-carrier-protein] synthase (n-C18:0) | H+ + Malonyl-[acyl-carrier protein] + Palmitoyl-ACP (n-C16:0ACP) => 3-Oxooctadecanoyl-[acyl-carrier protein] + acyl carrier protein + CO2 | cytosol | 2.3.1.41 | A155_RS12855 and A155_RS12835 | -
3-oxoacyl-[acyl-carrier-protein] reductase (n-C18:0) | 3-Oxooctadecanoyl-[acyl-carrier protein] + H+ + NADPH <=> (R)-3-Hydroxyoctadecanoyl-[acyl-carrier protein] + NADP+ | cytosol | 1.1.1.100 | A155_RS19250 or A155_RS12845 | -
3-hydroxyacyl-[acyl-carrier-protein] dehydratase (n-C18:0) | (R)-3-Hydroxyoctadecanoyl-[acyl-carrier protein] => H2O + trans-octadec-2-enoyl-[acyl-carrier protein] | cytosol | 4.2.1.59 | - | -
enoyl-[acyl-carrier-protein] reductase (NADH) (n-C18:0) | H+ + NADH + trans-octadec-2-enoyl-[acyl-carrier protein] => NAD+ + Octadecanoyl-ACP (n-C18:0ACP) | cytosol | 1.3.1.9 | A155_RS11995 | -
3-oxoacyl-[acyl-carrier-protein] synthase (n-C10:0) | H+ + Malonyl-[acyl-carrier protein] + Octanoyl-ACP (n-C8:0ACP) => 3-Oxodecanoyl-[acyl-carrier protein] + acyl carrier protein + CO2 | cytosol | 2.3.1.41 | (A155_RS12835 and A155_RS12855) or A155_RS06915 | -
3-oxoacyl-[acyl-carrier-protein] reductase (n-C10:0) | 3-Oxodecanoyl-[acyl-carrier protein] + H+ + NADPH <=> (R)-3-Hydroxydecanoyl-[acyl-carrier protein] + NADP+ | cytosol | 1.1.1.100 | A155_RS19250 or A155_RS12845 | -
3-hydroxyacyl-[acyl-carrier-protein] dehydratase (n-C10:0) | (R)-3-Hydroxydecanoyl-[acyl-carrier protein] => H2O + trans-Dec-2-enoyl-[acyl-carrier protein] | cytosol | 4.2.1.59 | - | -
enoyl-[acyl-carrier-protein] reductase (NADH) (n-C10:0) | H+ + NADH + trans-Dec-2-enoyl-[acyl-carrier protein] => Decanoyl-ACP (n-C10:0ACP) + NAD+ | cytosol | 1.3.1.9 | A155_RS11995 | -
3-oxoacyl-[acyl-carrier-protein] synthase (n-C12:0) | Decanoyl-ACP (n-C10:0ACP) + H+ + Malonyl-[acyl-carrier protein] => 3-Oxododecanoyl-[acyl-carrier protein] + acyl carrier protein + CO2 | cytosol | 2.3.1.41 | (A155_RS12835 and A155_RS12855) or A155_RS06915 | -
3-oxoacyl-[acyl-carrier-protein] reductase (n-C12:0) | 3-Oxododecanoyl-[acyl-carrier protein] + H+ + NADPH <=> (R)-3-Hydroxydodecanoyl-[acyl-carrier protein] + NADP+ | cytosol | 1.1.1.100 | A155_RS19250 or A155_RS12845 | -
3-hydroxyacyl-[acyl-carrier-protein] dehydratase (n-C12:0) | (R)-3-Hydroxydodecanoyl-[acyl-carrier protein] => H2O + trans-Dodec-2-enoyl-[acyl-carrier protein] | cytosol | 4.2.1.59 | - | -
enoyl-[acyl-carrier-protein] reductase (NADH) (n-C12:0) | H+ + NADH + trans-Dodec-2-enoyl-[acyl-carrier protein] => Dodecanoyl-ACP (n-C12:0ACP) + NAD+ | cytosol | 1.3.1.9 | A155_RS11995 | -
10-methyl-dodecanoyl-ACPmalonyl-[acyl-carrier-protein] C-acyltransferase (decarboxylating) | 10-methyl-dodecanoyl-ACP + H+ + Malonyl-[acyl-carrier protein] => 12-methyl-3-oxo-tetra-decanoyl-ACP + acyl carrier protein + CO2 | cytosol | 2.3.1.41 | A155_RS12855 and A155_RS12835 | -
12-methyl-3-oxo-tetra-decanoyl-ACPNADP+ oxidoreductase | 12-methyl-3-oxo-tetra-decanoyl-ACP + H+ + NADPH <=> 12-methyl-3-hydroxy-tetra-decanoyl-ACP + NADP+ | cytosol | 1.1.1.100 | A155_RS19250 or A155_RS12845 | -
12-methyl-3-hydroxy-tetra-decanoyl-ACP hydro-lyase | 12-methyl-3-hydroxy-tetra-decanoyl-ACP => 12-methyl-trans-tetra-dec-2-enoyl-ACP + H2O | cytosol | 4.2.1.59 | - | -
12-methyl-trans-tetra-dec-2-enoyl-ACPNAD+ oxidoreductase (A-specific) | 12-methyl-trans-tetra-dec-2-enoyl-ACP + H+ + NADH => 12-methyl-tetra-decanoyl-ACP + NAD+ | cytosol | 1.3.1.9 | A155_RS11995 | -
12-methyl-tetra-decanoyl-ACPmalonyl-[acyl-carrier-protein] C-acyltransferase (decarboxylating) | 12-methyl-tetra-decanoyl-ACP + H+ + Malonyl-[acyl-carrier protein] => 14-methyl-3-oxo-hexa-decanoyl-ACP + acyl carrier protein + CO2 | cytosol | 2.3.1.41 | A155_RS12835 and A155_RS12855 | -
14-methyl-3-oxo-hexa-decanoyl-ACPNADP+ oxidoreductase | 14-methyl-3-oxo-hexa-decanoyl-ACP + H+ + NADPH <=> 14-methyl-3-hydroxy-hexa-decanoyl-ACP + NADP+ | cytosol | 1.1.1.100 | A155_RS19250 or A155_RS12845 | -
14-methyl-3-hydroxy-hexa-decanoyl-ACP hydro-lyase | 14-methyl-3-hydroxy-hexa-decanoyl-ACP => 14-methyl-trans-hexa-dec-2-enoyl-ACP + H2O | cytosol | 4.2.1.59 | - | -
14-methyl-trans-hexa-dec-2-enoyl-ACPNAD+ oxidoreductase (A-specific) | 14-methyl-trans-hexa-dec-2-enoyl-ACP + H+ + NADH => 14-methyl-hexa-decanoyl-ACP + NAD+ | cytosol | 1.3.1.9 | A155_RS11995 | -
11-methyl-dodecanoyl-ACPmalonyl-[acyl-carrier-protein] C-acyltransferase (decarboxylating) | 11-methyl-dodecanoyl-ACP + H+ + Malonyl-[acyl-carrier protein] => 13-methyl-3-oxo-tetra-decanoyl-ACP + acyl carrier protein + CO2 | cytosol | 2.3.1.41 | A155_RS12855 and A155_RS12835 | -
13-methyl-3-oxo-tetra-decanoyl-ACPNADP+ oxidoreductase | 13-methyl-3-oxo-tetra-decanoyl-ACP + H+ + NADPH <=> 13-methyl-3-hydroxy-tetra-decanoyl-ACP + NADP+ | cytosol | 1.1.1.100 | A155_RS12845 or A155_RS19250 | -
13-methyl-3-hydroxy-tetra-decanoyl-ACP hydro-lyase | 13-methyl-3-hydroxy-tetra-decanoyl-ACP => 13-methyl-trans-tetra-dec-2-enoyl-ACP + H2O | cytosol | 4.2.1.59 | - | -
13-methyl-trans-tetra-dec-2-enoyl-ACPNAD+ oxidoreductase (A-specific) | 13-methyl-trans-tetra-dec-2-enoyl-ACP + H+ + NADH => 13-methyl-tetra-decanoyl-ACP + NAD+ | cytosol | 1.3.1.9 | A155_RS11995 | -
13-methyl-tetra-decanoyl-ACPmalonyl-[acyl-carrier-protein] C-acyltransferase (decarboxylating) | 13-methyl-tetra-decanoyl-ACP + H+ + Malonyl-[acyl-carrier protein] => 15-methyl-3-oxo-hexa-decanoyl-ACP + acyl carrier protein + CO2 | cytosol | 2.3.1.41 | A155_RS12835 and A155_RS12855 | -
15-methyl-3-oxo-hexa-decanoyl-ACPNADP+ oxidoreductase | 15-methyl-3-oxo-hexa-decanoyl-ACP + H+ + NADPH <=> 15-methyl-3-hydroxy-hexa-decanoyl-ACP + NADP+ | cytosol | 1.1.1.100 | A155_RS12845 or A155_RS19250 | -
15-methyl-3-hydroxy-hexa-decanoyl-ACP hydro-lyase | 15-methyl-3-hydroxy-hexa-decanoyl-ACP => 15-methyl-trans-hexa-dec-2-enoyl-ACP + H2O | cytosol | 4.2.1.59 | - | -
15-methyl-trans-hexa-dec-2-enoyl-ACPNAD+ oxidoreductase (A-specific) | 15-methyl-trans-hexa-dec-2-enoyl-ACP + H+ + NADH => 15-methyl-hexa-decanoyl-ACP + NAD+ | cytosol | 1.3.1.9 | A155_RS11995 | -
12-methyl-tridecanoyl-ACPmalonyl-[acyl-carrier-protein] C-acyltransferase (decarboxylating) | 12-methyl-tridecanoyl-ACP + H+ + Malonyl-[acyl-carrier protein] => 14-methyl-3-oxo-pentadecanoyl-ACP + acyl carrier protein + CO2 | cytosol | 2.3.1.41 | A155_RS12855 and A155_RS12835 | -
14-methyl-3-oxo-pentadecanoyl-ACPNADP+ oxidoreductase | 14-methyl-3-oxo-pentadecanoyl-ACP + H+ + NADPH <=> 14-methyl-3-hydroxy-pentadecanoyl-ACP + NADP+ | cytosol | 1.1.1.100 | A155_RS19250 or A155_RS12845 | -
2-methylpropionyl-ACPmalonyl-[acyl-carrier-protein] C-acyltransferase (decarboxylating) | 2-methylpropionyl-ACP,isobutyryl-ACP + H+ + Malonyl-[acyl-carrier protein] => 4-methyl-3-oxo-pentanoyl-ACP + acyl carrier protein + CO2 | cytosol | 2.3.1.41 | A155_RS12855 and A155_RS12835 | -
4-methyl-3-oxo-pentanoyl-ACPNADP+ oxidoreductase | 4-methyl-3-oxo-pentanoyl-ACP + H+ + NADPH <=> 4-methyl-3-hydroxy-pentanoyl-ACP + NADP+ | cytosol | 1.1.1.100 | A155_RS12845 or A155_RS19250 | -
3-methylbutanoyl-ACPmalonyl-[acyl-carrier-protein] C-acyltransferase (decarboxylating) | 3-methylbutanoyl-ACP,isovaleryl-ACP + H+ + Malonyl-[acyl-carrier protein] => 5-methyl-3-oxo-hexanoyl-ACP + acyl carrier protein + CO2 | cytosol | 2.3.1.41 | A155_RS12835 and A155_RS12855 | -
5-methyl-3-oxo-hexanoyl-ACPNADP+ oxidoreductase | 5-methyl-3-oxo-hexanoyl-ACP + H+ + NADPH <=> 5-methyl-3-hydroxy-hexanoyl-ACP + NADP+ | cytosol | 1.1.1.100 | A155_RS12845 or A155_RS19250 | -
5-methyl-3-hydroxy-hexanoyl-ACP hydro-lyase | 5-methyl-3-hydroxy-hexanoyl-ACP => 5-methyl-trans-hex-2-enoyl-ACP + H2O | cytosol | 4.2.1.59 | - | -
5-methyl-trans-hex-2-enoyl-ACPNAD+ oxidoreductase (A-specific) | 5-methyl-trans-hex-2-enoyl-ACP + H+ + NADH => 5-methyl-hexanoyl-ACP + NAD+ | cytosol | 1.3.1.9 | A155_RS11995 | -
5-methyl-hexanoyl-ACPmalonyl-[acyl-carrier-protein] C-acyltransferase (decarboxylating) | 5-methyl-hexanoyl-ACP + H+ + Malonyl-[acyl-carrier protein] => 7-methyl-3-oxo-octanoyl-ACP + acyl carrier protein + CO2 | cytosol | 2.3.1.41 | A155_RS12855 and A155_RS12835 | -
7-methyl-3-oxo-octanoyl-ACPNADP+ oxidoreductase | 7-methyl-3-oxo-octanoyl-ACP + H+ + NADPH <=> 7-methyl-3-hydroxy-octanoyl-ACP + NADP+ | cytosol | 1.1.1.100 | A155_RS19250 or A155_RS12845 | -
7-methyl-3-hydroxy-octanoyl-ACP hydro-lyase | 7-methyl-3-hydroxy-octanoyl-ACP => 7-methyl-trans-oct-2-enoyl-ACP + H2O | cytosol | 4.2.1.59 | - | -
7-methyl-trans-oct-2-enoyl-ACPNAD+ oxidoreductase (A-specific) | 7-methyl-trans-oct-2-enoyl-ACP + H+ + NADH => 7-methyl-octanoyl-ACP + NAD+ | cytosol | 1.3.1.9 | A155_RS11995 | -
7-methyl-octanoyl-ACPmalonyl-[acyl-carrier-protein] C-acyltransferase (decarboxylating) | 7-methyl-octanoyl-ACP + H+ + Malonyl-[acyl-carrier protein] => 9-methyl-3-oxo-decanoyl-ACP + acyl carrier protein + CO2 | cytosol | 2.3.1.41 | A155_RS12835 and A155_RS12855 | -
9-methyl-3-oxo-decanoyl-ACPNADP+ oxidoreductase | 9-methyl-3-oxo-decanoyl-ACP + H+ + NADPH <=> 9-methyl-3-hydroxy-decanoyl-ACP + NADP+ | cytosol | 1.1.1.100 | A155_RS12845 or A155_RS19250 | -
9-methyl-3-hydroxy-decanoyl-ACP hydro-lyase | 9-methyl-3-hydroxy-decanoyl-ACP => 9-methyl-trans-dec-2-enoyl-ACP + H2O | cytosol | 4.2.1.59 | - | -
9-methyl-trans-dec-2-enoyl-ACPNAD+ oxidoreductase (A-specific) | 9-methyl-trans-dec-2-enoyl-ACP + H+ + NADH => 9-methyl-decanoyl-ACP + NAD+ | cytosol | 1.3.1.9 | A155_RS11995 | -
9-methyl-decanoyl-ACPmalonyl-[acyl-carrier-protein] C-acyltransferase (decarboxylating) | 9-methyl-decanoyl-ACP + H+ + Malonyl-[acyl-carrier protein] => 11-methyl-3-oxo-dodecanoyl-ACP + acyl carrier protein + CO2 | cytosol | 2.3.1.41 | A155_RS12835 and A155_RS12855 | -
11-methyl-3-oxo-dodecanoyl-ACPNADP+ oxidoreductase | 11-methyl-3-oxo-dodecanoyl-ACP + H+ + NADPH <=> 11-methyl-3-hydroxy-dodecanoyl-ACP + NADP+ | cytosol | 1.1.1.100 | A155_RS19250 or A155_RS12845 | -
11-methyl-3-hydroxy-dodecanoyl-ACP hydro-lyase | 11-methyl-3-hydroxy-dodecanoyl-ACP => 11-methyl-trans-dodec-2-enoyl-ACP + H2O | cytosol | 4.2.1.59 | - | -
11-methyl-trans-dodec-2-enoyl-ACPNAD+ oxidoreductase (A-specific) | 11-methyl-trans-dodec-2-enoyl-ACP + H+ + NADH => 11-methyl-dodecanoyl-ACP + NAD+ | cytosol | 1.3.1.9 | A155_RS11995 | -
4-methyl-3-oxo-hexanoyl-ACPmalonyl-[acyl-carrier-protein] C-acyltransferase (decarboxylating) | 2-methylbutanoyl-ACP,2-methylbutyryl-ACP + H+ + Malonyl-[acyl-carrier protein] => 4-methyl-3-oxo-hexanoyl-ACP + acyl carrier protein + CO2 | cytosol | 2.3.1.41 | A155_RS12855 and A155_RS12835 | -
4-methyl-3-oxo-hexanoyl-ACPNADP+ oxidoreductase | 4-methyl-3-oxo-hexanoyl-ACP + H+ + NADPH <=> 4-methyl-3-hydroxy-hexanoyl-ACP + NADP+ | cytosol | 1.1.1.100 | A155_RS12845 or A155_RS19250 | -
4-methyl-3-hydroxy-hexanoyl-ACP hydro-lyase | 4-methyl-3-hydroxy-hexanoyl-ACP => 4-methyl-trans-hex-2-enoyl-ACP + H2O | cytosol | 4.2.1.59 | - | -
4-methyl-trans-hex-2-enoyl-ACPNAD+ oxidoreductase (A-specific) | 4-methyl-trans-hex-2-enoyl-ACP + H+ + NADH => 4-methyl-hexanoyl-ACP + NAD+ | cytosol | 1.3.1.9 | A155_RS11995 | -
4-methyl-hexanoyl-ACPmalonyl-[acyl-carrier-protein] C-acyltransferase (decarboxylating) | 4-methyl-hexanoyl-ACP + H+ + Malonyl-[acyl-carrier protein] => 6-methyl-3-oxo-octanoyl-ACP + acyl carrier protein + CO2 | cytosol | 2.3.1.41 | A155_RS12835 and A155_RS12855 | -
6-methyl-3-oxo-octanoyl-ACPNADP+ oxidoreductase | 6-methyl-3-oxo-octanoyl-ACP + H+ + NADPH <=> 6-methyl-3-hydroxy-octanoyl-ACP + NADP+ | cytosol | 1.1.1.100 | A155_RS19250 or A155_RS12845 | -
6-methyl-3-hydroxy-octanoyl-ACP hydro-lyase | 6-methyl-3-hydroxy-octanoyl-ACP => 6-methyl-trans-oct-2-enoyl-ACP + H2O | cytosol | 4.2.1.59 | - | -
6-methyl-trans-oct-2-enoyl-ACPNAD+ oxidoreductase (A-specific) | 6-methyl-trans-oct-2-enoyl-ACP + H+ + NADH => 6-methyl-octanoyl-ACP + NAD+ | cytosol | 1.3.1.9 | A155_RS11995 | -
6-methyl-octanoyl-ACPmalonyl-[acyl-carrier-protein] C-acyltransferase (decarboxylating) | 6-methyl-octanoyl-ACP + H+ + Malonyl-[acyl-carrier protein] => 8-methyl-3-oxo-decanoyl-ACP + acyl carrier protein + CO2 | cytosol | 2.3.1.41 | A155_RS12855 and A155_RS12835 | -
8-methyl-3-oxo-decanoyl-ACPNADP+ oxidoreductase | 8-methyl-3-oxo-decanoyl-ACP + H+ + NADPH <=> 8-methyl-3-hydroxy-decanoyl-ACP + NADP+ | cytosol | 1.1.1.100 | A155_RS12845 or A155_RS19250 | -
8-methyl-3-hydroxy-decanoyl-ACP hydro-lyase | 8-methyl-3-hydroxy-decanoyl-ACP => 8-methyl-trans-dec-2-enoyl-ACP + H2O | cytosol | 4.2.1.59 | - | -
8-methyl-trans-dec-2-enoyl-ACPNAD+ oxidoreductase (A-specific) | 8-methyl-trans-dec-2-enoyl-ACP + H+ + NADH => 8-methyl-decanoyl-ACP + NAD+ | cytosol | 1.3.1.9 | A155_RS11995 | -
8-methyl-decanoyl-ACPmalonyl-[acyl-carrier-protein] C-acyltransferase (decarboxylating) | 8-methyl-decanoyl-ACP + H+ + Malonyl-[acyl-carrier protein] => 10-methyl-3-oxo-dodecanoyl-ACP + acyl carrier protein + CO2 | cytosol | 2.3.1.41 | A155_RS12835 and A155_RS12855 | -
10-methyl-3-oxo-dodecanoyl-ACPNADP+ oxidoreductase | 10-methyl-3-oxo-dodecanoyl-ACP + H+ + NADPH <=> 10-methyl-3-hydroxy-dodecanoyl-ACP + NADP+ | cytosol | 1.1.1.100 | A155_RS19250 or A155_RS12845 | -
10-methyl-3-hydroxy-dodecanoyl-ACP hydro-lyase | 10-methyl-3-hydroxy-dodecanoyl-ACP => 10-methyl-trans-dodec-2-enoyl-ACP + H2O | cytosol | 4.2.1.59 | - | -
10-methyl-trans-dodec-2-enoyl-ACPNAD+ oxidoreductase (A-specific) | 10-methyl-trans-dodec-2-enoyl-ACP + H+ + NADH => 10-methyl-dodecanoyl-ACP + NAD+ | cytosol | 1.3.1.9 | A155_RS11995 | -
4-methyl-pentanoyl-ACPmalonyl-[acyl-carrier-protein] C-acyltransferase (decarboxylating) | 4-methyl-pentanoyl-ACP + H+ + Malonyl-[acyl-carrier protein] => 6-methyl-3-oxo-heptanoyl-ACP + acyl carrier protein + CO2 | cytosol | 2.3.1.41 | A155_RS12855 and A155_RS12835 | -
6-methyl-3-oxo-heptanoyl-ACPNADP+ oxidoreductase | 6-methyl-3-oxo-heptanoyl-ACP + H+ + NADPH <=> 6-methyl-3-hydroxy-heptanoyl-ACP + NADP+ | cytosol | 1.1.1.100 | A155_RS19250 or A155_RS12845 | -
3-oxoacyl-[acyl-carrier-protein] synthase (n-C6:0) | Butyryl-ACP (n-C4:0ACP) + H+ + Malonyl-[acyl-carrier protein] => 3-Oxohexanoyl-[acyl-carrier protein] + acyl carrier protein + CO2 | cytosol | 2.3.1.41 | (A155_RS12855 and A155_RS12835) or A155_RS06915 | -
3-oxoacyl-[acyl-carrier-protein] reductase (n-C6:0) | 3-Oxohexanoyl-[acyl-carrier protein] + H+ + NADPH <=> (R)-3-Hydroxyhexanoyl-[acyl-carrier protein] + NADP+ | cytosol | 1.1.1.100 | A155_RS12845 or A155_RS19250 | -
3-hydroxyacyl-[acyl-carrier-protein] dehydratase (n-C6:0) | (R)-3-Hydroxyhexanoyl-[acyl-carrier protein] => H2O + trans-Hex-2-enoyl-[acyl-carrier protein] | cytosol | 4.2.1.59 | - | -
enoyl-[acyl-carrier-protein] reductase (NADH) (n-C6:0) | H+ + NADH + trans-Hex-2-enoyl-[acyl-carrier protein] => Hexanoyl-ACP (n-C6:0ACP) + NAD+ | cytosol | 1.3.1.9 | A155_RS11995 | -
3-oxoacyl-[acyl-carrier-protein] synthase (n-C8:0) | H+ + Hexanoyl-ACP (n-C6:0ACP) + Malonyl-[acyl-carrier protein] => 3-Oxooctanoyl-[acyl-carrier protein] + acyl carrier protein + CO2 | cytosol | 2.3.1.41 | (A155_RS12855 and A155_RS12835) or A155_RS06915 | -
3-oxoacyl-[acyl-carrier-protein] reductase (n-C8:0) | 3-Oxooctanoyl-[acyl-carrier protein] + H+ + NADPH <=> (R)-3-Hydroxyoctanoyl-[acyl-carrier protein] + NADP+ | cytosol | 1.1.1.100 | A155_RS12845 or A155_RS19250 | -
3-hydroxyacyl-[acyl-carrier-protein] dehydratase (n-C8:0) | (R)-3-Hydroxyoctanoyl-[acyl-carrier protein] => H2O + trans-Oct-2-enoyl-[acyl-carrier protein] | cytosol | 4.2.1.59 | - | -
enoyl-[acyl-carrier-protein] reductase (NADH) (n-C8:0) | H+ + NADH + trans-Oct-2-enoyl-[acyl-carrier protein] => NAD+ + Octanoyl-ACP (n-C8:0ACP) | cytosol | 1.3.1.9 | A155_RS11995 | -
6-methyl-heptanoyl-ACPmalonyl-[acyl-carrier-protein] C-acyltransferase (decarboxylating) | 6-methyl-heptanoyl-ACP + H+ + Malonyl-[acyl-carrier protein] => 8-methyl-3-oxo-nonanoyl-ACP + acyl carrier protein + CO2 | cytosol | 2.3.1.41 | A155_RS12835 and A155_RS12855 | -
8-methyl-3-oxo-nonanoyl-ACPNADP+ oxidoreductase | 8-methyl-3-oxo-nonanoyl-ACP + H+ + NADPH <=> 8-methyl-3-hydroxy-nonanoyl-ACP + NADP+ | cytosol | 1.1.1.100 | A155_RS12845 or A155_RS19250 | -
8-methyl-nonanoyl-ACPmalonyl-[acyl-carrier-protein] C-acyltransferase (decarboxylating) | 8-methyl-nonanoyl-ACP + H+ + Malonyl-[acyl-carrier protein] => 10-methyl-3-oxo-undecanoyl-ACP + acyl carrier protein + CO2 | cytosol | 2.3.1.41 | A155_RS12835 and A155_RS12855 | -
10-methyl-3-oxo-undecanoyl-ACPNADP+ oxidoreductase | 10-methyl-3-oxo-undecanoyl-ACP + H+ + NADPH <=> 10-methyl-3-hydroxy-undecanoyl-ACP + NADP+ | cytosol | 1.1.1.100 | A155_RS19250 or A155_RS12845 | -
beta-ketoacyl-ACP synthase | Acetyl-ACP + H+ + Malonyl-[acyl-carrier protein] => acyl carrier protein + Acetoacetyl-ACP + CO2 | cytosol | 2.3.1.41 | (A155_RS12835 and A155_RS12855) or A155_RS06915 | -
3-oxoacyl-[acyl-carrier-protein] reductase (n-C4:0) | Acetoacetyl-ACP + H+ + NADPH <=> (3R)-3-Hydroxyacyl-[acyl-carrier protein] + NADP+ | cytosol | 1.1.1.100 | A155_RS19250 or A155_RS12845 | -
3-hydroxyacyl-[acyl-carrier-protein] dehydratase (n-C4:0) | (3R)-3-Hydroxyacyl-[acyl-carrier protein] => But-2-enoyl-[acyl-carrier protein] + H2O | cytosol | 4.2.1.59 | - | -
enoyl-[acyl-carrier-protein] reductase (NADH) (n-C4:0) | But-2-enoyl-[acyl-carrier protein] + H+ + NADH => Butyryl-ACP (n-C4:0ACP) + NAD+ | cytosol | 1.3.1.9 | A155_RS11995 | -
12-methyl-trans-tridec-2-enoyl-ACPNAD+ oxidoreductase (A-specific) | 12-methyl-trans-tridec-2-enoyl-ACP + H+ + NADH => 12-methyl-tridecanoyl-ACP + NAD+ | cytosol | 1.3.1.9 | A155_RS11995 | -
14-methyl-trans-pentadec-2-enoyl-ACPNAD+ oxidoreductase (A-specific) | 14-methyl-trans-pentadec-2-enoyl-ACP + H+ + NADH => 14-methyl-pentadecanoyl-ACP + NAD+ | cytosol | 1.3.1.9 | A155_RS11995 | -
4-methyl-trans-pent-2-enoyl-ACPNAD+ oxidoreductase (A-specific) | 4-methyl-trans-pent-2-enoyl-ACP + H+ + NADH => 4-methyl-pentanoyl-ACP + NAD+ | cytosol | 1.3.1.9 | A155_RS11995 | -
6-methyl-trans-hept-2-enoyl-ACPNAD+ oxidoreductase (A-specific) | 6-methyl-trans-hept-2-enoyl-ACP + H+ + NADH => 6-methyl-heptanoyl-ACP + NAD+ | cytosol | 1.3.1.9 | A155_RS11995 | -
8-methyl-trans-non-2-enoyl-ACPNAD+ oxidoreductase (A-specific) | 8-methyl-trans-non-2-enoyl-ACP + H+ + NADH => 8-methyl-nonanoyl-ACP + NAD+ | cytosol | 1.3.1.9 | A155_RS11995 | -
3-hydroxyacyl-CoA dehydratase (3-hydroxyisobutyryl-CoA) | 2-Methylprop-2-enoyl-CoA + H2O => (S)-3-Hydroxyisobutyryl-CoA | cytosol | 4.2.1.17 | A155_RS21055 or A155_RS06830 | -
3-hydroxyacyl-CoA ((R)-3-hydroxybutanoyl-CoA) | (R)-3-hydroxybutanoyl-CoA(4-) <=> crotonoyl-CoA(4-) + H2O | cytosol | 4.2.1.55 | A155_RS19260 | -
3-hydroxyacyl-CoA dehydratase (3-hydroxybutanoyl-CoA) | (S)-3-hydroxybutanoyl-CoA(4-) <=> crotonoyl-CoA(4-) + H2O | cytosol | 4.2.1.17 | A155_RS06830 or A155_RS21055 | -
2-Methylprop-2-enoyl-CoA (2-Methylbut-2-enoyl-CoA) | 2-methylcrotonoyl-CoA(4-) + H2O <=> (2S,3S)-3-hydroxy-2-methylbutanoyl-CoA(4-) | cytosol | 4.2.1.17 | A155_RS21055 or A155_RS06830 | -
3-hydroxyacyl-CoA dehydrogenase (2-Methylacetoacetyl-CoA) | (2S,3S)-3-hydroxy-2-methylbutanoyl-CoA(4-) + NAD+ <=> 2-methylacetoacetyl-CoA(4-) + H+ + NADH | cytosol | 1.1.1.35 | ((A155_RS06830 or A155_RS21055) and unknown gene) or (A155_RS06830 or A155_RS21055) | -
Fatty-Acid- Coenzyme A Ligase (Tetradecanoate) | ATP + CoA + tetradecanoate (n-C14:0) => AMP + Diphosphate + Tetradecanoyl-CoA (n-C14:0CoA) | cytosol | 6.2.1.3 | WP_001295492.1 or A155_RS09600 | -
C160 Fatty Acid Activation | ATP + CoA + Hexadecanoate (n-C16:0) => AMP + Palmitoyl-CoA (n-C16:0CoA) + Diphosphate | cytosol | 6.2.1.3 | WP_001295492.1 or A155_RS09600 | -
Fatty-Acid- Coenzyme A Ligase (Hexadecenoate) | ATP + CoA + Hexadecenoate (n-C16:1) <=> AMP + Hexadecenoyl-CoA (n-C16:1CoA) + Diphosphate | cytosol | - | A155_RS09600 or WP_001295492.1 | -
C180 Fatty Acid Activation | ATP + CoA + octadecanoate (n-C18:0) => AMP + Diphosphate + Stearoyl-CoA (n-C18:0CoA) | cytosol | 6.2.1.3 | WP_001295492.1 or A155_RS09600 | -
C181 Fatty Acid Activation | ATP + CoA + octadecenoate (n-C18:1) => AMP + Octadecenoyl-CoA (n-C18:1CoA) + Diphosphate | cytosol | 6.2.1.3 | WP_001295492.1 or A155_RS09600 | -
fatty-acid--CoA ligase (ANTEISO15) | ATP + CoA + Fatty acid (Anteiso-C15:0) <=> fa4coa,Anteiso-C15:0 CoA Anteisopentadecanoyl-CoA + AMP + Diphosphate | cytosol | 6.2.1.3 | WP_001295492.1 or A155_RS09600 | -
fatty-acid--CoA ligase (ANTEISO17) | ATP + CoA + Fatty acid (Anteiso-C17:0) <=> fa12coa,Anteiso-C17:0 CoA Anteisoheptadecanoyl-CoA + AMP + Diphosphate | cytosol | 6.2.1.3 | WP_001295492.1 or A155_RS09600 | -
fatty-acid--CoA ligase (ISO14) | ATP + CoA + Fatty acid (Iso-C14:0) <=> AMP + fa1coa,Iso-C14:0 CoA Isotetradecanoyl-CoA + Diphosphate | cytosol | 6.2.1.3 | A155_RS09600 or WP_001295492.1 | -
fatty-acid--CoA ligase (ISO15) | ATP + CoA + Fatty acid (Iso-C15:0) <=> AMP + fa3coa,Iso-C15:0 CoA Isopentadecanoyl-CoA + Diphosphate | cytosol | 6.2.1.3 | A155_RS09600 or WP_001295492.1 | -
fatty-acid--CoA ligase (ISO16) | ATP + CoA + Fatty acid (iso-C16:0) <=> AMP + fa6coa,Iso-C16:0 CoA Isohexadecanoyl-CoA + Diphosphate | cytosol | 6.2.1.3 | A155_RS09600 or WP_001295492.1 | -
fatty-acid--CoA ligase (ISO17) | ATP + CoA + Fatty acid (Iso-C17:0) <=> AMP + fa11coa, Iso-C17:0 CoA Isoheptadecanoyl-CoA + Diphosphate | cytosol | 6.2.1.3 | WP_001295492.1 or A155_RS09600 | -
3-hydroxyacyl-CoA dehydrogenase (acetoacetyl-CoA) | Acetoacetyl-CoA + H+ + NADH <=> (S)-3-hydroxybutanoyl-CoA(4-) + NAD+ | cytosol | 1.1.1.35 | ((A155_RS21055 or A155_RS06830) and unknown gene) or (A155_RS21055 or A155_RS06830) | -
3-hydroxyacyl-CoA dehydrogenase (3-oxohexanoyl-CoA) | 3-Oxohexanoyl-CoA + H+ + NADH <=> (S)-3-Hydroxyhexanoyl-CoA + NAD+ | cytosol | 1.1.1.35 | ((A155_RS06830 or A155_RS21055) and unknown gene) or (A155_RS21055 or A155_RS06830) | -
3-hydroxyacyl-CoA dehydrogenase (3-oxooctanoyl-CoA) | 3-Oxooctanoyl-CoA + H+ + NADH <=> (S)-3-Hydroxyoctanoyl-CoA + NAD+ | cytosol | 1.1.1.35 | (unknown gene and (A155_RS06830 or A155_RS21055)) or (A155_RS06830 or A155_RS21055) | -
3-hydroxyacyl-CoA dehydratase (3-hydroxyoctanoyl-CoA) | (S)-3-Hydroxyoctanoyl-CoA <=> H2O + trans-Oct-2-enoyl-CoA | cytosol | 4.2.1.17 | A155_RS21055 or A155_RS06830 | -
3-hydroxyacyl-CoA dehydrogenase (3-oxodecanoyl-CoA) | 3-Oxodecanoyl-CoA + H+ + NADH <=> (S)-3-Hydroxydecanoyl-CoA + NAD+ | cytosol | 1.1.1.35 | ((A155_RS06830 or A155_RS21055) and unknown gene) or (A155_RS21055 or A155_RS06830) | -
3-hydroxyacyl-CoA dehydratase (3-hydroxydecanoyl-CoA) | (S)-3-Hydroxydecanoyl-CoA <=> trans-Dec-2-enoyl-CoA + H2O | cytosol | 4.2.1.17 | A155_RS21055 or A155_RS06830 | -
3-hydroxyacyl-CoA dehydrogenase (3-oxododecanoyl-CoA) | 3-Oxododecanoyl-CoA + H+ + NADH <=> (S)-3-Hydroxydodecanoyl-CoA + NAD+ | cytosol | 1.1.1.35 | ((A155_RS21055 or A155_RS06830) and unknown gene) or (A155_RS06830 or A155_RS21055) | -
3-hydroxyacyl-CoA dehydratase (3-hydroxydodecanoyl-CoA) | (S)-3-Hydroxydodecanoyl-CoA <=> trans-Dodec-2-enoyl-CoA + H2O | cytosol | 4.2.1.17 | A155_RS21055 or A155_RS06830 | -
3-hydroxyacyl-CoA dehydrogenase (3-oxotetradecanoyl-CoA) | 3-Oxotetradecanoyl-CoA + H+ + NADH <=> (S)-3-Hydroxytetradecanoyl-CoA + NAD+ | cytosol | 1.1.1.35 | ((A155_RS06830 or A155_RS21055) and unknown gene) or (A155_RS06830 or A155_RS21055) | -
3-hydroxyacyl-CoA dehydratase (3-hydroxytetradecanoyl-CoA) | (S)-3-Hydroxytetradecanoyl-CoA <=> H2O + trans-Tetradec-2-enoyl-CoA | cytosol | 4.2.1.17 | A155_RS21055 or A155_RS06830 | -
3-hydroxyacyl-CoA dehydrogenase (3-oxohexadecanoyl-CoA) | 3-oxopalmitoyl-CoA(4-) + H+ + NADH <=> (S)-3-Hydroxyhexadecanoyl-CoA + NAD+ | cytosol | 1.1.1.35 | (unknown gene and (A155_RS21055 or A155_RS06830)) or (A155_RS06830 or A155_RS21055) | -
3-hydroxyacyl-CoA dehydratase (3-hydroxyhexadecanoyl-CoA) | (S)-3-Hydroxyhexadecanoyl-CoA <=> H2O + trans-Hexadec-2-enoyl-CoA | cytosol | 4.2.1.17 | A155_RS21055 or A155_RS06830 | -
3-hydroxyadipyl-CoA dehydrogenase (NADH) | (3S)-3-Hydroxyadipyl-CoA + NAD+ => H+ + NADH + 3-Oxoadipyl-CoA | cytosol | 1.1.1.35 | (unknown gene and (A155_RS21055 or A155_RS06830)) or (A155_RS21055 or A155_RS06830) | -
Palmitoyl Coenzyme A Hydrolase | docosanoylcoa + H2O <=> CoA + Behenic acid + H+ | cytosol | - | A155_RS16375 or A155_RS07760 | -
Palmitoyl Coenzyme A Hydrolase | H2O + tetracosanoyl-CoA (n-C24:0CoA) <=> CoA + H+ + lignocerate | cytosol | 3.1.2.2 | A155_RS16375 or A155_RS07760 | -
RE3237 | H2O + nervonyl coenzyme A <=> CoA + H+ + nervonate | cytosol | - | A155_RS07760 or A155_RS16375 | -
RE3238 | 11-cis-eicosenoyl-CoA + H2O <=> Eicosenoic acid + CoA + H+ | cytosol | - | A155_RS16375 or A155_RS07760 | -
RE3239 | cis-13-docosenoyl-CoA + H2O <=> CoA + docosenoic acid (C22:1) + H+ | cytosol | - | A155_RS16375 or A155_RS07760 | -

Genes: A155_RS19250, A155_RS12845, A155_RS12835, A155_RS12855, A155_RS06915, A155_RS11995, A155_RS06830, A155_RS21055, A155_RS19260, WP_001295492.1, A155_RS09600, A155_RS16375, A155_RS07760